bin33.mdl (vicru93/Community-scale-metabolic-modelling-in-AD): Lysine degradation
Organism: an organism or community that the file does not name
3 reactions and 3 genes.
The model file names no subsystems; reactions are grouped by the subsystem or pathway that their identifiers have in BiGG, VMH, KEGG or MetaCyc, so a group may be only a fragment of its pathway.

1. L-lysine carboxy-lyase (cadaverine-forming) (rxn00322_c0), EC 4.1.1.18
   L-Lysine + H+ => CO2 + Cadaverine  (cytosol)
   Genes: bin33.fa_assembly.RAST.CDS.2044

2. L-Lysine 2,3-aminomutase (rxn00321_c0), EC 5.4.3.2
   L-Lysine <=> L-beta-Lysine  (cytosol)
   Genes: bin33.fa_assembly.RAST.CDS.996 and bin33.fa_assembly.RAST.CDS.996_mRNA

3. 6-Amino-2-oxohexanoate cyclation (rxn02916_c0)
   2-Oxo-6-aminocaproate => H2O + H+ + delta1-Piperideine-2-carboxylate  (cytosol)